One subsystem of ecModel (SysBioChalmers/EnzymeConstrained_humanModels), a genome-scale metabolic model of Homo sapiens: 1401 reactions and 70 genes (part 4 of 9).

527. Beta Oxidation of Long Chain Fatty Acid (No2)
   6.1151e-07 prot_Q08426 [extracellular] + 6.1151e-07 prot_Q15067 [extracellular] + 6.1151e-07 prot_P09110 [extracellular] + pmet_FAOXC16080x [peroxisome] -> 4 acetyl-CoA [peroxisome] + 4 H+ [peroxisome] + 4 H2O2 [peroxisome] + 4 NADH [peroxisome] + octanoyl-CoA [peroxisome]
   Genes: ACAA1 and EHHADH and ACOX1

528. Fatty Acid Beta Oxidation (C16->C14), Peroxisomal (No1)
   CoA [peroxisome] + H2O [peroxisome] + NAD+ [peroxisome] + O2 [peroxisome] + palmitoyl-CoA [peroxisome] + 1.5288e-07 prot_Q08426 [extracellular] + 1.5288e-07 prot_Q15067 [extracellular] + 1.5288e-07 prot_P09110 [extracellular] + 1.5288e-07 prot_P51659 [extracellular] -> acetyl-CoA [peroxisome] + H+ [peroxisome] + H2O2 [peroxisome] + myristoyl-CoA [peroxisome] + NADH [peroxisome]
   Genes: ACAA1 and EHHADH and HSD17B4 and ACOX1

529. Fatty Acid Beta Oxidation (C14->C12), Peroxisomal (No1)
   CoA [peroxisome] + H2O [peroxisome] + myristoyl-CoA [peroxisome] + NAD+ [peroxisome] + O2 [peroxisome] + 1.5288e-07 prot_Q08426 [extracellular] + 1.5288e-07 prot_Q15067 [extracellular] + 1.5288e-07 prot_P09110 [extracellular] + 1.5288e-07 prot_P51659 [extracellular] -> acetyl-CoA [peroxisome] + H+ [peroxisome] + H2O2 [peroxisome] + lauroyl-CoA [peroxisome] + NADH [peroxisome]
   Genes: ACAA1 and EHHADH and HSD17B4 and ACOX1

530. Fatty Acid Beta Oxidation (C12->C10), Peroxisomal (No1)
   CoA [peroxisome] + H2O [peroxisome] + lauroyl-CoA [peroxisome] + NAD+ [peroxisome] + O2 [peroxisome] + 1.5288e-07 prot_Q08426 [extracellular] + 1.5288e-07 prot_Q15067 [extracellular] + 1.5288e-07 prot_P09110 [extracellular] + 1.5288e-07 prot_P51659 [extracellular] -> acetyl-CoA [peroxisome] + decanoyl-CoA [peroxisome] + H+ [peroxisome] + H2O2 [peroxisome] + NADH [peroxisome]
   Genes: ACAA1 and EHHADH and HSD17B4 and ACOX1

531. Fatty Acid Beta Oxidation (C10->C8), Peroxisomal (No1)
   CoA [peroxisome] + decanoyl-CoA [peroxisome] + H2O [peroxisome] + NAD+ [peroxisome] + O2 [peroxisome] + 1.5288e-07 prot_Q08426 [extracellular] + 1.5288e-07 prot_Q15067 [extracellular] + 1.5288e-07 prot_P09110 [extracellular] + 1.5288e-07 prot_P51659 [extracellular] -> acetyl-CoA [peroxisome] + H+ [peroxisome] + H2O2 [peroxisome] + NADH [peroxisome] + octanoyl-CoA [peroxisome]
   Genes: ACAA1 and EHHADH and HSD17B4 and ACOX1

532. Carnitine Dimethyl Nonanoyl Transferase, Revsible, Peroxisomal (reversible) (No2)
   7.215e-06 prot_P43155 [extracellular] + pmet_CSNAT2x_REV [peroxisome] -> L-carnitine [peroxisome] + 4,8-Dimethylnonanoyl Coenzyme A [peroxisome]
   Genes: CRAT

533. Carnitine Dimethyl Nonanoyl Transferase, Revsible, Peroxisomal (No2)
   7.215e-06 prot_P43155 [extracellular] + pmet_CSNAT2x [peroxisome] -> CoA [peroxisome] + 4,8-dimethylnonanoylcarnitine [peroxisome]
   Genes: CRAT

534. Succ->C4Dcc (No2)
   0.0057438 prot_Q8TCG5 [extracellular] + pmet_FAOXC4C4DCc [cytosol] -> CoA [cytosol] + Succinyl Carnitine [cytosol]
   Genes: CPT1C

535. Succ->C4Dcc (No3)
   0.0057438 prot_Q92523 [extracellular] + pmet_FAOXC4C4DCc [cytosol] -> CoA [cytosol] + Succinyl Carnitine [cytosol]
   Genes: CPT1B

536. RE3148C (arm)
   (7Z,10Z,13Z,16Z)-docosatetraenoyl-CoA + malonyl-CoA -> pmet_RE3148C  (cytosol)
   Genes: ELOVL5 or ELOVL4 or ELOVL6 or ELOVL2

537. RE3148C (No1)
   0.00010288 prot_Q9NYP7 [extracellular] + pmet_RE3148C [cytosol] -> 3-oxo-tetracosa-9,12,15,18,21-all-cis-pentaenoyl-CoA [cytosol] + CO2 [cytosol] + CoA [cytosol] + H+ [cytosol]
   Genes: ELOVL5

538. RE3148C (No2)
   0.00010288 prot_Q9GZR5 [extracellular] + pmet_RE3148C [cytosol] -> 3-oxo-tetracosa-9,12,15,18,21-all-cis-pentaenoyl-CoA [cytosol] + CO2 [cytosol] + CoA [cytosol] + H+ [cytosol]
   Genes: ELOVL4

539. RE3148C (No3)
   0.00010288 prot_Q9H5J4 [extracellular] + pmet_RE3148C [cytosol] -> 3-oxo-tetracosa-9,12,15,18,21-all-cis-pentaenoyl-CoA [cytosol] + CO2 [cytosol] + CoA [cytosol] + H+ [cytosol]
   Genes: ELOVL6

540. RE3148C (No4)
   0.00010288 prot_Q9NXB9 [extracellular] + pmet_RE3148C [cytosol] -> 3-oxo-tetracosa-9,12,15,18,21-all-cis-pentaenoyl-CoA [cytosol] + CO2 [cytosol] + CoA [cytosol] + H+ [cytosol]
   Genes: ELOVL2

541. Malonylcoa->Malonylcarnitine (reversible) (No2)
   0.0057438 prot_Q8TCG5 [extracellular] + pmet_FAOXC3DC_REV [cytosol] -> L-carnitine [cytosol] + malonyl-CoA [cytosol]
   Genes: CPT1C

542. Malonylcoa->Malonylcarnitine (reversible) (No3)
   0.0057438 prot_Q92523 [extracellular] + pmet_FAOXC3DC_REV [cytosol] -> L-carnitine [cytosol] + malonyl-CoA [cytosol]
   Genes: CPT1B

543. Malonylcoa->Malonylcarnitine (No2)
   0.0057438 prot_Q8TCG5 [extracellular] + pmet_FAOXC3DC [cytosol] -> CoA [cytosol] + Malonyl Carnitine [cytosol]
   Genes: CPT1C

544. Malonylcoa->Malonylcarnitine (No3)
   0.0057438 prot_Q92523 [extracellular] + pmet_FAOXC3DC [cytosol] -> CoA [cytosol] + Malonyl Carnitine [cytosol]
   Genes: CPT1B

545. Production of Suberylcarnitine (reversible) (No2)
   0.0057438 prot_Q8TCG5 [extracellular] + pmet_C8DCc_REV [cytosol] -> L-carnitine [cytosol] + Suberyl Coenzyme A [cytosol]
   Genes: CPT1C

546. Production of Suberylcarnitine (reversible) (No3)
   0.0057438 prot_Q92523 [extracellular] + pmet_C8DCc_REV [cytosol] -> L-carnitine [cytosol] + Suberyl Coenzyme A [cytosol]
   Genes: CPT1B

547. Production of Suberylcarnitine (No2)
   0.0057438 prot_Q8TCG5 [extracellular] + pmet_C8DCc [cytosol] -> CoA [cytosol] + Suberyl Carnitine [cytosol]
   Genes: CPT1C

548. Production of Suberylcarnitine (No3)
   0.0057438 prot_Q92523 [extracellular] + pmet_C8DCc [cytosol] -> CoA [cytosol] + Suberyl Carnitine [cytosol]
   Genes: CPT1B

549. Production of Ocetenoylcarnitine (reversible) (No2)
   0.0057438 prot_Q8TCG5 [extracellular] + pmet_C81CPT1_REV [cytosol] -> L-carnitine [cytosol] + Octenoyl Coenzyme A [cytosol]
   Genes: CPT1C

550. Production of Ocetenoylcarnitine (reversible) (No3)
   0.0057438 prot_Q92523 [extracellular] + pmet_C81CPT1_REV [cytosol] -> L-carnitine [cytosol] + Octenoyl Coenzyme A [cytosol]
   Genes: CPT1B

551. Production of Ocetenoylcarnitine (No2)
   0.0057438 prot_Q8TCG5 [extracellular] + pmet_C81CPT1 [cytosol] -> CoA [cytosol] + Octenoyl Carnitine [cytosol]
   Genes: CPT1C

552. Production of Ocetenoylcarnitine (No3)
   0.0057438 prot_Q92523 [extracellular] + pmet_C81CPT1 [cytosol] -> CoA [cytosol] + Octenoyl Carnitine [cytosol]
   Genes: CPT1B

553. Production of Adipoylcarnitine (reversible) (No2)
   0.0057438 prot_Q8TCG5 [extracellular] + pmet_C6DCc_REV [cytosol] -> L-carnitine [cytosol] + Adipoyl Coenzyme A [cytosol]
   Genes: CPT1C

554. Production of Adipoylcarnitine (reversible) (No3)
   0.0057438 prot_Q92523 [extracellular] + pmet_C6DCc_REV [cytosol] -> L-carnitine [cytosol] + Adipoyl Coenzyme A [cytosol]
   Genes: CPT1B

555. Production of Adipoylcarnitine (No2)
   0.0057438 prot_Q8TCG5 [extracellular] + pmet_C6DCc [cytosol] -> CoA [cytosol] + Adipoyl Carnitine [cytosol]
   Genes: CPT1C

556. Production of Adipoylcarnitine (No3)
   0.0057438 prot_Q92523 [extracellular] + pmet_C6DCc [cytosol] -> CoA [cytosol] + Adipoyl Carnitine [cytosol]
   Genes: CPT1B

557. Production of Hexanoylcarnitine (reversible) (No2)
   0.0057438 prot_Q8TCG5 [extracellular] + pmet_C60CPT1_REV [cytosol] -> hexanoyl-CoA [cytosol] + L-carnitine [cytosol]
   Genes: CPT1C

558. Production of Hexanoylcarnitine (reversible) (No3)
   0.0057438 prot_Q92523 [extracellular] + pmet_C60CPT1_REV [cytosol] -> hexanoyl-CoA [cytosol] + L-carnitine [cytosol]
   Genes: CPT1B

559. Production of Hexanoylcarnitine (No2)
   0.0057438 prot_Q8TCG5 [extracellular] + pmet_C60CPT1 [cytosol] -> CoA [cytosol] + Hexanoyl Carnitine [cytosol]
   Genes: CPT1C

560. Production of Hexanoylcarnitine (No3)
   0.0057438 prot_Q92523 [extracellular] + pmet_C60CPT1 [cytosol] -> CoA [cytosol] + Hexanoyl Carnitine [cytosol]
   Genes: CPT1B

561. Transport of 2-Methylcrotonoyl Coenzyme A into Cytosol (reversible)
   tiglyl-CoA [cytosol] -> tiglyl-CoA [mitochondria]
   Genes: DBI

562. Transport of 2-Methylcrotonoyl Coenzyme A into Cytosol
   tiglyl-CoA [mitochondria] -> tiglyl-CoA [cytosol]
   Genes: DBI

563. Production of Tiglylcarnitine (reversible) (No2)
   0.0057438 prot_Q8TCG5 [extracellular] + pmet_C51CPT1_REV [cytosol] -> L-carnitine [cytosol] + tiglyl-CoA [cytosol]
   Genes: CPT1C

564. Production of Tiglylcarnitine (reversible) (No3)
   0.0057438 prot_Q92523 [extracellular] + pmet_C51CPT1_REV [cytosol] -> L-carnitine [cytosol] + tiglyl-CoA [cytosol]
   Genes: CPT1B

565. Production of Tiglylcarnitine (No2)
   0.0057438 prot_Q8TCG5 [extracellular] + pmet_C51CPT1 [cytosol] -> CoA [cytosol] + Tiglyl Carnitine [cytosol]
   Genes: CPT1C

566. Production of Tiglylcarnitine (No3)
   0.0057438 prot_Q92523 [extracellular] + pmet_C51CPT1 [cytosol] -> CoA [cytosol] + Tiglyl Carnitine [cytosol]
   Genes: CPT1B

567. Production of Isovalerylcarnitine (reversible) (No2)
   0.0057438 prot_Q8TCG5 [extracellular] + pmet_C50CPT1_REV [cytosol] -> L-carnitine [cytosol] + isovaleryl-CoA [cytosol]
   Genes: CPT1C

568. Production of Isovalerylcarnitine (reversible) (No3)
   0.0057438 prot_Q92523 [extracellular] + pmet_C50CPT1_REV [cytosol] -> L-carnitine [cytosol] + isovaleryl-CoA [cytosol]
   Genes: CPT1B

569. Production of Isovalerylcarnitine (No2)
   0.0057438 prot_Q8TCG5 [extracellular] + pmet_C50CPT1 [cytosol] -> CoA [cytosol] + Isovaleryl Carnitine [cytosol]
   Genes: CPT1C

570. Production of Isovalerylcarnitine (No3)
   0.0057438 prot_Q92523 [extracellular] + pmet_C50CPT1 [cytosol] -> CoA [cytosol] + Isovaleryl Carnitine [cytosol]
   Genes: CPT1B

571. Production of 3-Hydroxybytyryl Carnitinec (reversible) (No2)
   0.0057438 prot_Q8TCG5 [extracellular] + pmet_C4OHc_REV [cytosol] -> L-carnitine [cytosol] + (R)-3-hydroxybutanoyl-CoA [cytosol]
   Genes: CPT1C

572. Production of 3-Hydroxybytyryl Carnitinec (reversible) (No3)
   0.0057438 prot_Q92523 [extracellular] + pmet_C4OHc_REV [cytosol] -> L-carnitine [cytosol] + (R)-3-hydroxybutanoyl-CoA [cytosol]
   Genes: CPT1B

573. Production of 3-Hydroxybytyryl Carnitinec (No2)
   0.0057438 prot_Q8TCG5 [extracellular] + pmet_C4OHc [cytosol] -> CoA [cytosol] + 3-Hydroxy Butyryl Carnitine [cytosol]
   Genes: CPT1C

574. Production of 3-Hydroxybytyryl Carnitinec (No3)
   0.0057438 prot_Q92523 [extracellular] + pmet_C4OHc [cytosol] -> CoA [cytosol] + 3-Hydroxy Butyryl Carnitine [cytosol]
   Genes: CPT1B

575. Production of 3-Hydroxyoctadecanoylcarnitine (reversible) (No2)
   0.0057438 prot_Q8TCG5 [extracellular] + pmet_C18OHc_REV [cytosol] -> L-carnitine [cytosol] + (S)-3-Hydroxyoctadecanoyl Coenzyme A [cytosol]
   Genes: CPT1C

576. Production of 3-Hydroxyoctadecanoylcarnitine (reversible) (No3)
   0.0057438 prot_Q92523 [extracellular] + pmet_C18OHc_REV [cytosol] -> L-carnitine [cytosol] + (S)-3-Hydroxyoctadecanoyl Coenzyme A [cytosol]
   Genes: CPT1B

577. Production of 3-Hydroxyoctadecanoylcarnitine (No2)
   0.0057438 prot_Q8TCG5 [extracellular] + pmet_C18OHc [cytosol] -> CoA [cytosol] + 3-Hydroxyoctadecanoyl Carnitine [cytosol]
   Genes: CPT1C

578. Production of 3-Hydroxyoctadecanoylcarnitine (No3)
   0.0057438 prot_Q92523 [extracellular] + pmet_C18OHc [cytosol] -> CoA [cytosol] + 3-Hydroxyoctadecanoyl Carnitine [cytosol]
   Genes: CPT1B

579. Production of 3-Hydroxyoctadecadienoylcarnitine (reversible) (No2)
   0.0057438 prot_Q8TCG5 [extracellular] + pmet_C182OHc_REV [cytosol] -> L-carnitine [cytosol] + 3-Hydroxyoctadecadienoyl Coenzyme A [cytosol]
   Genes: CPT1C

580. Production of 3-Hydroxyoctadecadienoylcarnitine (reversible) (No3)
   0.0057438 prot_Q92523 [extracellular] + pmet_C182OHc_REV [cytosol] -> L-carnitine [cytosol] + 3-Hydroxyoctadecadienoyl Coenzyme A [cytosol]
   Genes: CPT1B

581. Production of 3-Hydroxyoctadecadienoylcarnitine (No2)
   0.0057438 prot_Q8TCG5 [extracellular] + pmet_C182OHc [cytosol] -> CoA [cytosol] + 3-Hydroxyoctadecadienoylcarnitine [cytosol]
   Genes: CPT1C

582. Production of 3-Hydroxyoctadecadienoylcarnitine (No3)
   0.0057438 prot_Q92523 [extracellular] + pmet_C182OHc [cytosol] -> CoA [cytosol] + 3-Hydroxyoctadecadienoylcarnitine [cytosol]
   Genes: CPT1B

583. Production of 3-Hydroxyhexadecanoylcarnitinec (reversible) (No2)
   0.0057438 prot_Q8TCG5 [extracellular] + pmet_C16OHc_REV [cytosol] -> L-carnitine [cytosol] + 3-Hydroxyhexadecanoyl Coenzyme A [cytosol]
   Genes: CPT1C

584. Production of 3-Hydroxyhexadecanoylcarnitinec (reversible) (No3)
   0.0057438 prot_Q92523 [extracellular] + pmet_C16OHc_REV [cytosol] -> L-carnitine [cytosol] + 3-Hydroxyhexadecanoyl Coenzyme A [cytosol]
   Genes: CPT1B

585. Production of 3-Hydroxyhexadecanoylcarnitinec (No2)
   0.0057438 prot_Q8TCG5 [extracellular] + pmet_C16OHc [cytosol] -> CoA [cytosol] + 3-Hydroxyhexadecanoylcarnitine [cytosol]
   Genes: CPT1C

586. Production of 3-Hydroxyhexadecanoylcarnitinec (No3)
   0.0057438 prot_Q92523 [extracellular] + pmet_C16OHc [cytosol] -> CoA [cytosol] + 3-Hydroxyhexadecanoylcarnitine [cytosol]
   Genes: CPT1B

587. Formation of Dodecanedioyl Carnitine (reversible) (No2)
   0.0057438 prot_Q8TCG5 [extracellular] + pmet_FAOXC12DCc_REV [cytosol] -> L-carnitine [cytosol] + Dodecanedioyl Coenzyme A [cytosol]
   Genes: CPT1C

588. Formation of Dodecanedioyl Carnitine (reversible) (No3)
   0.0057438 prot_Q92523 [extracellular] + pmet_FAOXC12DCc_REV [cytosol] -> L-carnitine [cytosol] + Dodecanedioyl Coenzyme A [cytosol]
   Genes: CPT1B

589. Formation of Dodecanedioyl Carnitine (No2)
   0.0057438 prot_Q8TCG5 [extracellular] + pmet_FAOXC12DCc [cytosol] -> CoA [cytosol] + Dodecanedioyl Carnitine [cytosol]
   Genes: CPT1C

590. Formation of Dodecanedioyl Carnitine (No3)
   0.0057438 prot_Q92523 [extracellular] + pmet_FAOXC12DCc [cytosol] -> CoA [cytosol] + Dodecanedioyl Carnitine [cytosol]
   Genes: CPT1B

591. Transport of Dodecanedioic Acid by Diffusion (reversible)
   Dodecanedioic Acid [cytosol] -> Dodecanedioic Acid [peroxisome]

592. Production of Hexadecanedioylcarnitine (reversible) (No2)
   0.0057438 prot_Q8TCG5 [extracellular] + pmet_C16DCc_REV [cytosol] -> L-carnitine [cytosol] + Hexadecanedioyl Coenzyme A [cytosol]
   Genes: CPT1C

593. Production of Hexadecanedioylcarnitine (reversible) (No3)
   0.0057438 prot_Q92523 [extracellular] + pmet_C16DCc_REV [cytosol] -> L-carnitine [cytosol] + Hexadecanedioyl Coenzyme A [cytosol]
   Genes: CPT1B

594. Production of Hexadecanedioylcarnitine (No2)
   0.0057438 prot_Q8TCG5 [extracellular] + pmet_C16DCc [cytosol] -> CoA [cytosol] + Hexadecanedioic Acid Mono-L-Carnitine Ester [cytosol]
   Genes: CPT1C

595. Production of Hexadecanedioylcarnitine (No3)
   0.0057438 prot_Q92523 [extracellular] + pmet_C16DCc [cytosol] -> CoA [cytosol] + Hexadecanedioic Acid Mono-L-Carnitine Ester [cytosol]
   Genes: CPT1B

596. Production of 3-Hydroxy Hexadecadienoyl Carnitine (reversible) (No2)
   0.0057438 prot_Q8TCG5 [extracellular] + pmet_C162OHc_REV [cytosol] -> L-carnitine [cytosol] + 3-Hydroxy Trans7,10-Hexadecadienoyl Coenzyme A [cytosol]
   Genes: CPT1C

597. Production of 3-Hydroxy Hexadecadienoyl Carnitine (reversible) (No3)
   0.0057438 prot_Q92523 [extracellular] + pmet_C162OHc_REV [cytosol] -> L-carnitine [cytosol] + 3-Hydroxy Trans7,10-Hexadecadienoyl Coenzyme A [cytosol]
   Genes: CPT1B

598. Production of 3-Hydroxy Hexadecadienoyl Carnitine (No2)
   0.0057438 prot_Q8TCG5 [extracellular] + pmet_C162OHc [cytosol] -> CoA [cytosol] + 3-Hydroxy Trans7,10-Hexadecadienoyl Carnitine [cytosol]
   Genes: CPT1C

599. Production of 3-Hydroxy Hexadecadienoyl Carnitine (No3)
   0.0057438 prot_Q92523 [extracellular] + pmet_C162OHc [cytosol] -> CoA [cytosol] + 3-Hydroxy Trans7,10-Hexadecadienoyl Carnitine [cytosol]
   Genes: CPT1B

600. Production of 3-Hydroxyhexadecenoylcarnitine (reversible) (No2)
   0.0057438 prot_Q8TCG5 [extracellular] + pmet_C161OHc_REV [cytosol] -> L-carnitine [cytosol] + 3-Hydroxyhexadecenoyl Coenzyme A [cytosol]
   Genes: CPT1C

601. Production of 3-Hydroxyhexadecenoylcarnitine (reversible) (No3)
   0.0057438 prot_Q92523 [extracellular] + pmet_C161OHc_REV [cytosol] -> L-carnitine [cytosol] + 3-Hydroxyhexadecenoyl Coenzyme A [cytosol]
   Genes: CPT1B

602. Production of 3-Hydroxyhexadecenoylcarnitine (No2)
   0.0057438 prot_Q8TCG5 [extracellular] + pmet_C161OHc [cytosol] -> CoA [cytosol] + 3-Hydroxyhexadecenoylcarnitine [cytosol]
   Genes: CPT1C

603. Production of 3-Hydroxyhexadecenoylcarnitine (No3)
   0.0057438 prot_Q92523 [extracellular] + pmet_C161OHc [cytosol] -> CoA [cytosol] + 3-Hydroxyhexadecenoylcarnitine [cytosol]
   Genes: CPT1B

604. Production of 3-Hydroxytetradecanoylcarnitine (reversible) (No2)
   0.0057438 prot_Q8TCG5 [extracellular] + pmet_C14OHc_REV [cytosol] -> L-carnitine [cytosol] + (S)-3-hydroxytetradecanoyl-CoA [cytosol]
   Genes: CPT1C

605. Production of 3-Hydroxytetradecanoylcarnitine (reversible) (No3)
   0.0057438 prot_Q92523 [extracellular] + pmet_C14OHc_REV [cytosol] -> L-carnitine [cytosol] + (S)-3-hydroxytetradecanoyl-CoA [cytosol]
   Genes: CPT1B

606. Production of 3-Hydroxytetradecanoylcarnitine (No2)
   0.0057438 prot_Q8TCG5 [extracellular] + pmet_C14OHc [cytosol] -> CoA [cytosol] + 3-Hydroxy-Tetradecanoyl Carnitine [cytosol]
   Genes: CPT1C

607. Production of 3-Hydroxytetradecanoylcarnitine (No3)
   0.0057438 prot_Q92523 [extracellular] + pmet_C14OHc [cytosol] -> CoA [cytosol] + 3-Hydroxy-Tetradecanoyl Carnitine [cytosol]
   Genes: CPT1B

608. Production of 3-Hydroxytetradeca Dienoyl Carnitine (reversible) (No2)
   0.0057438 prot_Q8TCG5 [extracellular] + pmet_C142OHc_REV [cytosol] -> L-carnitine [cytosol] + 3-Hydroxy Trans5,8Tetradecadienoyl Coenzyme A [cytosol]
   Genes: CPT1C

609. Production of 3-Hydroxytetradeca Dienoyl Carnitine (reversible) (No3)
   0.0057438 prot_Q92523 [extracellular] + pmet_C142OHc_REV [cytosol] -> L-carnitine [cytosol] + 3-Hydroxy Trans5,8Tetradecadienoyl Coenzyme A [cytosol]
   Genes: CPT1B

610. Production of 3-Hydroxytetradeca Dienoyl Carnitine (No2)
   0.0057438 prot_Q8TCG5 [extracellular] + pmet_C142OHc [cytosol] -> CoA [cytosol] + 3-Hydroxy Trans5,8Tetradecadienoyl Carnitine [cytosol]
   Genes: CPT1C

611. Production of 3-Hydroxytetradeca Dienoyl Carnitine (No3)
   0.0057438 prot_Q92523 [extracellular] + pmet_C142OHc [cytosol] -> CoA [cytosol] + 3-Hydroxy Trans5,8Tetradecadienoyl Carnitine [cytosol]
   Genes: CPT1B

612. Hydrolysis of Tetradecadienoyl Coenzyme A to Cis-5, 8-Tetradecadienoic Acid, EC 3.1.2.2
   H2O + Tetradecadienoyl Coenzyme A -> CoA + H+ + Cia-5,8, Tetradecadienoic Acid  (cytosol)

613. Production of Tetradecadienoylcarnitine (reversible) (No2)
   0.0057438 prot_Q8TCG5 [extracellular] + pmet_C142CPT1_REV [cytosol] -> L-carnitine [cytosol] + Tetradecadienoyl Coenzyme A [cytosol]
   Genes: CPT1C

614. Production of Tetradecadienoylcarnitine (reversible) (No3)
   0.0057438 prot_Q92523 [extracellular] + pmet_C142CPT1_REV [cytosol] -> L-carnitine [cytosol] + Tetradecadienoyl Coenzyme A [cytosol]
   Genes: CPT1B

615. Production of Tetradecadienoylcarnitine (No2)
   0.0057438 prot_Q8TCG5 [extracellular] + pmet_C142CPT1 [cytosol] -> CoA [cytosol] + Tetradecadienoyl Carnitine [cytosol]
   Genes: CPT1C

616. Production of Tetradecadienoylcarnitine (No3)
   0.0057438 prot_Q92523 [extracellular] + pmet_C142CPT1 [cytosol] -> CoA [cytosol] + Tetradecadienoyl Carnitine [cytosol]
   Genes: CPT1B

617. Production of 3-Hydroxytetradecenoyl Carnitine (reversible) (No2)
   0.0057438 prot_Q8TCG5 [extracellular] + pmet_C141OHc_REV [cytosol] -> L-carnitine [cytosol] + 3-Hydroxy Tetradecenoyl-7 Coenzyme A [cytosol]
   Genes: CPT1C

618. Production of 3-Hydroxytetradecenoyl Carnitine (reversible) (No3)
   0.0057438 prot_Q92523 [extracellular] + pmet_C141OHc_REV [cytosol] -> L-carnitine [cytosol] + 3-Hydroxy Tetradecenoyl-7 Coenzyme A [cytosol]
   Genes: CPT1B

619. Production of 3-Hydroxytetradecenoyl Carnitine (No2)
   0.0057438 prot_Q8TCG5 [extracellular] + pmet_C141OHc [cytosol] -> CoA [cytosol] + 3-Hydroxy Tetradecenoyl-7-Carnitine [cytosol]
   Genes: CPT1C

620. Production of 3-Hydroxytetradecenoyl Carnitine (No3)
   0.0057438 prot_Q92523 [extracellular] + pmet_C141OHc [cytosol] -> CoA [cytosol] + 3-Hydroxy Tetradecenoyl-7-Carnitine [cytosol]
   Genes: CPT1B

621. Production of Tetradecenoylcarnitine (reversible) (No2)
   0.0057438 prot_Q8TCG5 [extracellular] + pmet_C141CPT1_REV [cytosol] -> L-carnitine [cytosol] + Tetradecenoyl Coenzyme A [cytosol]
   Genes: CPT1C

622. Production of Tetradecenoylcarnitine (reversible) (No3)
   0.0057438 prot_Q92523 [extracellular] + pmet_C141CPT1_REV [cytosol] -> L-carnitine [cytosol] + Tetradecenoyl Coenzyme A [cytosol]
   Genes: CPT1B

623. Production of Tetradecenoylcarnitine (No2)
   0.0057438 prot_Q8TCG5 [extracellular] + pmet_C141CPT1 [cytosol] -> CoA [cytosol] + Tetradecenoyl Carnitine [cytosol]
   Genes: CPT1C

624. Production of Tetradecenoylcarnitine (No3)
   0.0057438 prot_Q92523 [extracellular] + pmet_C141CPT1 [cytosol] -> CoA [cytosol] + Tetradecenoyl Carnitine [cytosol]
   Genes: CPT1B

625. Production of Myristoylcarnitine (reversible) (No2)
   0.0057438 prot_Q8TCG5 [extracellular] + pmet_C140CPT1_REV [cytosol] -> L-carnitine [cytosol] + myristoyl-CoA [cytosol]
   Genes: CPT1C

626. Production of Myristoylcarnitine (reversible) (No3)
   0.0057438 prot_Q92523 [extracellular] + pmet_C140CPT1_REV [cytosol] -> L-carnitine [cytosol] + myristoyl-CoA [cytosol]
   Genes: CPT1B

627. Production of Myristoylcarnitine (No2)
   0.0057438 prot_Q8TCG5 [extracellular] + pmet_C140CPT1 [cytosol] -> CoA [cytosol] + tetradecanoylcarnitine [cytosol]
   Genes: CPT1C

628. Production of Myristoylcarnitine (No3)
   0.0057438 prot_Q92523 [extracellular] + pmet_C140CPT1 [cytosol] -> CoA [cytosol] + tetradecanoylcarnitine [cytosol]
   Genes: CPT1B

629. Production of 3-Ohdodecanoylcarnitinec (reversible) (No2)
   0.0057438 prot_Q8TCG5 [extracellular] + pmet_C12OHc_REV [cytosol] -> L-carnitine [cytosol] + (S)-3-hydroxydodecanoyl-CoA [cytosol]
   Genes: CPT1C

630. Production of 3-Ohdodecanoylcarnitinec (reversible) (No3)
   0.0057438 prot_Q92523 [extracellular] + pmet_C12OHc_REV [cytosol] -> L-carnitine [cytosol] + (S)-3-hydroxydodecanoyl-CoA [cytosol]
   Genes: CPT1B

631. Production of 3-Ohdodecanoylcarnitinec (No2)
   0.0057438 prot_Q8TCG5 [extracellular] + pmet_C12OHc [cytosol] -> CoA [cytosol] + 3-Hydroxydodecanoylcarnitine [cytosol]
   Genes: CPT1C

632. Production of 3-Ohdodecanoylcarnitinec (No3)
   0.0057438 prot_Q92523 [extracellular] + pmet_C12OHc [cytosol] -> CoA [cytosol] + 3-Hydroxydodecanoylcarnitine [cytosol]
   Genes: CPT1B

633. Production of Dodecenoylcarnitine (reversible) (No2)
   0.0057438 prot_Q8TCG5 [extracellular] + pmet_C121CPT1_REV [cytosol] -> L-carnitine [cytosol] + (2E)-dodecenoyl-CoA [cytosol]
   Genes: CPT1C

634. Production of Dodecenoylcarnitine (reversible) (No3)
   0.0057438 prot_Q92523 [extracellular] + pmet_C121CPT1_REV [cytosol] -> L-carnitine [cytosol] + (2E)-dodecenoyl-CoA [cytosol]
   Genes: CPT1B

635. Production of Dodecenoylcarnitine (No2)
   0.0057438 prot_Q8TCG5 [extracellular] + pmet_C121CPT1 [cytosol] -> CoA [cytosol] + Dodecenoyl Carnitine [cytosol]
   Genes: CPT1C

636. Production of Dodecenoylcarnitine (No3)
   0.0057438 prot_Q92523 [extracellular] + pmet_C121CPT1 [cytosol] -> CoA [cytosol] + Dodecenoyl Carnitine [cytosol]
   Genes: CPT1B

637. Production of Dodecanoylcarnitine (reversible) (No2)
   0.0057438 prot_Q8TCG5 [extracellular] + pmet_C120CPT1_REV [cytosol] -> lauroyl-CoA [cytosol] + L-carnitine [cytosol]
   Genes: CPT1C

638. Production of Dodecanoylcarnitine (reversible) (No3)
   0.0057438 prot_Q92523 [extracellular] + pmet_C120CPT1_REV [cytosol] -> lauroyl-CoA [cytosol] + L-carnitine [cytosol]
   Genes: CPT1B

639. Production of Dodecanoylcarnitine (No2)
   0.0057438 prot_Q8TCG5 [extracellular] + pmet_C120CPT1 [cytosol] -> CoA [cytosol] + Lauroyl Carnitine [cytosol]
   Genes: CPT1C

640. Production of Dodecanoylcarnitine (No3)
   0.0057438 prot_Q92523 [extracellular] + pmet_C120CPT1 [cytosol] -> CoA [cytosol] + Lauroyl Carnitine [cytosol]
   Genes: CPT1B

641. Production of Sebacoylcarnitine (reversible) (No2)
   0.0057438 prot_Q8TCG5 [extracellular] + pmet_C10DCc_REV [cytosol] -> L-carnitine [cytosol] + Sebacoyl Coenzyme A [cytosol]
   Genes: CPT1C

642. Production of Sebacoylcarnitine (reversible) (No3)
   0.0057438 prot_Q92523 [extracellular] + pmet_C10DCc_REV [cytosol] -> L-carnitine [cytosol] + Sebacoyl Coenzyme A [cytosol]
   Genes: CPT1B

643. Production of Sebacoylcarnitine (No2)
   0.0057438 prot_Q8TCG5 [extracellular] + pmet_C10DCc [cytosol] -> CoA [cytosol] + Sebacoyl Carnitine [cytosol]
   Genes: CPT1C

644. Production of Sebacoylcarnitine (No3)
   0.0057438 prot_Q92523 [extracellular] + pmet_C10DCc [cytosol] -> CoA [cytosol] + Sebacoyl Carnitine [cytosol]
   Genes: CPT1B

645. Production of Decadienoylcarnitine (reversible) (No2)
   0.0057438 prot_Q8TCG5 [extracellular] + pmet_C102CPT1_REV [cytosol] -> L-carnitine [cytosol] + Decadienoyl Coenzyme A [cytosol]
   Genes: CPT1C

646. Production of Decadienoylcarnitine (reversible) (No3)
   0.0057438 prot_Q92523 [extracellular] + pmet_C102CPT1_REV [cytosol] -> L-carnitine [cytosol] + Decadienoyl Coenzyme A [cytosol]
   Genes: CPT1B

647. Production of Decadienoylcarnitine (No2)
   0.0057438 prot_Q8TCG5 [extracellular] + pmet_C102CPT1 [cytosol] -> CoA [cytosol] + Decadienoyl Carnitine [cytosol]
   Genes: CPT1C

648. Production of Decadienoylcarnitine (No3)
   0.0057438 prot_Q92523 [extracellular] + pmet_C102CPT1 [cytosol] -> CoA [cytosol] + Decadienoyl Carnitine [cytosol]
   Genes: CPT1B

649. Production of Decenoylcarnitine (reversible) (No2)
   0.0057438 prot_Q8TCG5 [extracellular] + pmet_C101CPT1_REV [cytosol] -> L-carnitine [cytosol] + Decenoyl Coenzyme A [cytosol]
   Genes: CPT1C

650. Production of Decenoylcarnitine (reversible) (No3)
   0.0057438 prot_Q92523 [extracellular] + pmet_C101CPT1_REV [cytosol] -> L-carnitine [cytosol] + Decenoyl Coenzyme A [cytosol]
   Genes: CPT1B

651. Production of Decenoylcarnitine (No2)
   0.0057438 prot_Q8TCG5 [extracellular] + pmet_C101CPT1 [cytosol] -> CoA [cytosol] + Decenoyl Carnitine [cytosol]
   Genes: CPT1C

652. Production of Decenoylcarnitine (No3)
   0.0057438 prot_Q92523 [extracellular] + pmet_C101CPT1 [cytosol] -> CoA [cytosol] + Decenoyl Carnitine [cytosol]
   Genes: CPT1B

653. Production of Decanoylcarnitine (reversible) (No2)
   0.0057438 prot_Q8TCG5 [extracellular] + pmet_C100CPT1_REV [cytosol] -> decanoyl-CoA [cytosol] + L-carnitine [cytosol]
   Genes: CPT1C

654. Production of Decanoylcarnitine (reversible) (No3)
   0.0057438 prot_Q92523 [extracellular] + pmet_C100CPT1_REV [cytosol] -> decanoyl-CoA [cytosol] + L-carnitine [cytosol]
   Genes: CPT1B

655. Production of Decanoylcarnitine (No2)
   0.0057438 prot_Q8TCG5 [extracellular] + pmet_C100CPT1 [cytosol] -> CoA [cytosol] + Decanoyl Carnitine [cytosol]
   Genes: CPT1C

656. Production of Decanoylcarnitine (No3)
   0.0057438 prot_Q92523 [extracellular] + pmet_C100CPT1 [cytosol] -> CoA [cytosol] + Decanoyl Carnitine [cytosol]
   Genes: CPT1B

657. Carnitine O-Palmitoyltransferase (reversible) (No2)
   0.0057438 prot_Q8TCG5 [extracellular] + pmet_LNLNCACPT1_REV [cytosol] -> L-carnitine [cytosol] + linolenoyl-CoA [cytosol]
   Genes: CPT1C

658. Carnitine O-Palmitoyltransferase (reversible) (No3)
   0.0057438 prot_Q92523 [extracellular] + pmet_LNLNCACPT1_REV [cytosol] -> L-carnitine [cytosol] + linolenoyl-CoA [cytosol]
   Genes: CPT1B

659. Carnitine O-Palmitoyltransferase (No2)
   0.0057438 prot_Q8TCG5 [extracellular] + pmet_LNLNCACPT1 [cytosol] -> CoA [cytosol] + Alpha-Linolenyl Carnitine [cytosol]
   Genes: CPT1C

660. Carnitine O-Palmitoyltransferase (No3)
   0.0057438 prot_Q92523 [extracellular] + pmet_LNLNCACPT1 [cytosol] -> CoA [cytosol] + Alpha-Linolenyl Carnitine [cytosol]
   Genes: CPT1B

661. Carnitine O-Palmitoyltransferase (reversible) (No2)
   0.0057438 prot_Q8TCG5 [extracellular] + pmet_ELAIDCPT1_REV [cytosol] -> (2E)-octadecenoyl-CoA [cytosol] + L-carnitine [cytosol]
   Genes: CPT1C

662. Carnitine O-Palmitoyltransferase (reversible) (No3)
   0.0057438 prot_Q92523 [extracellular] + pmet_ELAIDCPT1_REV [cytosol] -> (2E)-octadecenoyl-CoA [cytosol] + L-carnitine [cytosol]
   Genes: CPT1B

663. Carnitine O-Palmitoyltransferase (No2)
   0.0057438 prot_Q8TCG5 [extracellular] + pmet_ELAIDCPT1 [cytosol] -> (9E)-octadecenoylcarnitine [cytosol] + CoA [cytosol]
   Genes: CPT1C

664. Carnitine O-Palmitoyltransferase (No3)
   0.0057438 prot_Q92523 [extracellular] + pmet_ELAIDCPT1 [cytosol] -> (9E)-octadecenoylcarnitine [cytosol] + CoA [cytosol]
   Genes: CPT1B

665. Transport of Octadecenoyl Coenzyme A into Mitochondrial Matrix (reversible) (No2)
   0.0057438 prot_Q8TCG5 [extracellular] + pmet_C181CPT1_REV [cytosol] -> L-carnitine [cytosol] + oleoyl-CoA [cytosol]
   Genes: CPT1C

666. Transport of Octadecenoyl Coenzyme A into Mitochondrial Matrix (reversible) (No3)
   0.0057438 prot_Q92523 [extracellular] + pmet_C181CPT1_REV [cytosol] -> L-carnitine [cytosol] + oleoyl-CoA [cytosol]
   Genes: CPT1B

667. Transport of Octadecenoyl Coenzyme A into Mitochondrial Matrix (No2)
   0.0057438 prot_Q8TCG5 [extracellular] + pmet_C181CPT1 [cytosol] -> CoA [cytosol] + octadecenoylcarnitine(5) [cytosol]
   Genes: CPT1C

668. Transport of Octadecenoyl Coenzyme A into Mitochondrial Matrix (No3)
   0.0057438 prot_Q92523 [extracellular] + pmet_C181CPT1 [cytosol] -> CoA [cytosol] + octadecenoylcarnitine(5) [cytosol]
   Genes: CPT1B

669. Carnitine O-Palmitoyltransferase (reversible) (No2)
   0.0057438 prot_Q8TCG5 [extracellular] + pmet_C161CPT12_REV [cytosol] -> L-carnitine [cytosol] + (2E)-hexadecenoyl-CoA [cytosol]
   Genes: CPT1C

670. Carnitine O-Palmitoyltransferase (reversible) (No3)
   0.0057438 prot_Q92523 [extracellular] + pmet_C161CPT12_REV [cytosol] -> L-carnitine [cytosol] + (2E)-hexadecenoyl-CoA [cytosol]
   Genes: CPT1B

671. Carnitine O-Palmitoyltransferase (No2)
   0.0057438 prot_Q8TCG5 [extracellular] + pmet_C161CPT12 [cytosol] -> CoA [cytosol] + hexadecenoylcarnitine(9) [cytosol]
   Genes: CPT1C

672. Carnitine O-Palmitoyltransferase (No3)
   0.0057438 prot_Q92523 [extracellular] + pmet_C161CPT12 [cytosol] -> CoA [cytosol] + hexadecenoylcarnitine(9) [cytosol]
   Genes: CPT1B

673. Production of 3-Hydroxyoctadecenoylcarnitinec (reversible) (No2)
   0.0057438 prot_Q8TCG5 [extracellular] + pmet_C181OHc_REV [cytosol] -> L-carnitine [cytosol] + 3-Hydroxyoctadecenoyl Coenzyme A [cytosol]
   Genes: CPT1C

674. Production of 3-Hydroxyoctadecenoylcarnitinec (reversible) (No3)
   0.0057438 prot_Q92523 [extracellular] + pmet_C181OHc_REV [cytosol] -> L-carnitine [cytosol] + 3-Hydroxyoctadecenoyl Coenzyme A [cytosol]
   Genes: CPT1B

675. Production of 3-Hydroxyoctadecenoylcarnitinec (No2)
   0.0057438 prot_Q8TCG5 [extracellular] + pmet_C181OHc [cytosol] -> CoA [cytosol] + 3-Hydroxy-Octadecenoyl Carnitine [cytosol]
   Genes: CPT1C

676. Production of 3-Hydroxyoctadecenoylcarnitinec (No3)
   0.0057438 prot_Q92523 [extracellular] + pmet_C181OHc [cytosol] -> CoA [cytosol] + 3-Hydroxy-Octadecenoyl Carnitine [cytosol]
   Genes: CPT1B

677. Beta Oxidation Fatty Acid (arm)
   5 CoA + 4 FAD + 5 H2O + 5 NAD+ + 11-Octadecenoyl Coenzyme A -> pmet_FAOXC1811602m  (mitochondria)
   Genes: ACADM or ACADS

678. Beta Oxidation Fatty Acid (No1)
   1.4468e-05 prot_P11310 [extracellular] + pmet_FAOXC1811602m [mitochondria] -> 5 acetyl-CoA [mitochondria] + 4 FADH2 [mitochondria] + 5 H+ [mitochondria] + 5 NADH [mitochondria] + octanoyl-CoA [mitochondria]
   Genes: ACADM

679. Beta Oxidation Fatty Acid (No2)
   6.825e-06 prot_P16219 [extracellular] + pmet_FAOXC1811602m [mitochondria] -> 5 acetyl-CoA [mitochondria] + 4 FADH2 [mitochondria] + 5 H+ [mitochondria] + 5 NADH [mitochondria] + octanoyl-CoA [mitochondria]
   Genes: ACADS

680. Fatty Acid Beta Oxidation (C18:1->C16:1), Mitochondrial (No1)
   CoA [mitochondria] + FAD [mitochondria] + H2O [mitochondria] + NAD+ [mitochondria] + 11-Octadecenoyl Coenzyme A [mitochondria] + 6.825e-06 prot_P49748 [extracellular] + 6.825e-06 prot_P40939 [extracellular] + 6.825e-06 prot_P55084 [extracellular] -> acetyl-CoA [mitochondria] + FADH2 [mitochondria] + H+ [mitochondria] + NADH [mitochondria] + palmitoleoyl-CoA [mitochondria]
   Genes: ACADVL and HADHA and HADHB

681. Beta Oxidation Fatty Acid (arm)
   4 CoA + 3 FAD + 4 H2O + 4 NAD+ + palmitoleoyl-CoA -> pmet_FAOXC16180m  (mitochondria)
   Genes: ACADM or ACADS

682. Beta Oxidation Fatty Acid (No1)
   1.4468e-05 prot_P11310 [extracellular] + pmet_FAOXC16180m [mitochondria] -> 4 acetyl-CoA [mitochondria] + 3 FADH2 [mitochondria] + 4 H+ [mitochondria] + 4 NADH [mitochondria] + octanoyl-CoA [mitochondria]
   Genes: ACADM

683. Beta Oxidation Fatty Acid (No2)
   6.825e-06 prot_P16219 [extracellular] + pmet_FAOXC16180m [mitochondria] -> 4 acetyl-CoA [mitochondria] + 3 FADH2 [mitochondria] + 4 H+ [mitochondria] + 4 NADH [mitochondria] + octanoyl-CoA [mitochondria]
   Genes: ACADS

684. Fatty Acid Beta Oxidation (C16:1->C14:1), Mitochondrial (No1)
   CoA [mitochondria] + FAD [mitochondria] + H2O [mitochondria] + NAD+ [mitochondria] + palmitoleoyl-CoA [mitochondria] + 6.825e-06 prot_P49748 [extracellular] + 6.825e-06 prot_P40939 [extracellular] + 6.825e-06 prot_P55084 [extracellular] -> acetyl-CoA [mitochondria] + FADH2 [mitochondria] + H+ [mitochondria] + NADH [mitochondria] + 7-Tetradecenoyl Coenzyme A [mitochondria]
   Genes: ACADVL and HADHA and HADHB

685. Fatty Acid Beta Oxidation (C14:1->C12:1), Mitochondrial (No1)
   CoA [mitochondria] + FAD [mitochondria] + H2O [mitochondria] + NAD+ [mitochondria] + 7-Tetradecenoyl Coenzyme A [mitochondria] + 6.825e-06 prot_P49748 [extracellular] + 6.825e-06 prot_P40939 [extracellular] + 6.825e-06 prot_P55084 [extracellular] -> acetyl-CoA [mitochondria] + FADH2 [mitochondria] + H+ [mitochondria] + NADH [mitochondria] + 5-Dodecenoyl Coenzyme A [mitochondria]
   Genes: ACADVL and HADHA and HADHB

686. Fatty Acid Beta Oxidation (C12:1->C10:1), Mitochondrial (No1)
   CoA [mitochondria] + FAD [mitochondria] + H2O [mitochondria] + NAD+ [mitochondria] + 5-Dodecenoyl Coenzyme A [mitochondria] + 1.5288e-07 prot_P11310 [extracellular] + 1.5288e-07 prot_P30084 [extracellular] + 1.5288e-07 prot_Q16836 [extracellular] + 1.5288e-07 prot_P42765 [extracellular] -> acetyl-CoA [mitochondria] + FADH2 [mitochondria] + H+ [mitochondria] + NADH [mitochondria] + trans-3-decenoyl-CoA [mitochondria]
   Genes: ACADM and ECHS1 and HADH and ACAA2

687. Fatty Acid Beta Oxidation (C14:1->C14:1Oh), Mitochondrial (No1)
   FAD [mitochondria] + H2O [mitochondria] + 7-Tetradecenoyl Coenzyme A [mitochondria] + 2.3837e-06 prot_P49748 [extracellular] + 2.3837e-06 prot_P40939 [extracellular] -> FADH2 [mitochondria] + 3-Hydroxy Tetradecenoyl-7 Coenzyme A [mitochondria]
   Genes: ACADVL and HADHA

688. Production of 3-Hydroxyhexadecenoylcoa (No1)
   FAD [mitochondria] + H2O [mitochondria] + palmitoleoyl-CoA [mitochondria] + 2.3837e-06 prot_P49748 [extracellular] + 2.3837e-06 prot_P40939 [extracellular] -> FADH2 [mitochondria] + 3-Hydroxyhexadecenoyl Coenzyme A [mitochondria]
   Genes: ACADVL and HADHA

689. Beta Oxidation of Fatty Acid (arm)
   5 CoA + 2 FAD + 5 H2O + linolenoyl-CoA + 5 NAD+ -> pmet_FAOXC183803m  (mitochondria)
   Genes: ACADM or ACADS

690. Beta Oxidation of Fatty Acid (No1)
   1.4468e-05 prot_P11310 [extracellular] + pmet_FAOXC183803m [mitochondria] -> 5 acetyl-CoA [mitochondria] + 2 FADH2 [mitochondria] + 5 H+ [mitochondria] + 5 NADH [mitochondria] + octanoyl-CoA [mitochondria]
   Genes: ACADM

Subsystem: Fatty acid oxidation